Organism: Mus musculus
Category: Metabolic

Summary:
A triglyceride (TG, triacylglycerol, TAG, or triacylglyceride) is an ester derived from glycerol and three fatty acids. Triglycerides are the main constituents of body fat in humans and other animals, as well as vegetable fat. They are also present in the blood to enable the bidirectional transference of adipose fat and blood glucose from the liver, and are a major component of human skin oils (Wikipedia). De novo biosynthesis of triglycerides is also known as the phosphatidic acid pathway, and it is mainly associated with the liver and adipose tissue. All membrane-localized enzymes are coloured dark green in the image. First, dihydroxyacetone phosphate (or glycerone phosphate) from glycolysis is used by the cytosolic enzyme glycerol-3-phosphate dehydrogenase [NAD(+)] to synthesize sn-glycerol 3-phosphate. Second, the mitochondrial outer membrane enzyme glycerol-3-phosphate acyltransferase esterifies an acyl-group to the sn-1 position of sn-glycerol 3-phosphate to form 1-acyl-sn-glycerol 3-phosphate (lysophosphatidic acid or LPA). The next three steps are localized to the endoplasmic reticulum membrane. The enzyme 1-acyl-sn-glycerol-3-phosphate acyltransferase converts LPA into phosphatidic acid (1,2-diacyl-sn-glycerol 3-phosphate) by esterifying an acyl-group to the sn-2 position of the glycerol backbone. Next, magnesium-dependent phosphatidate phosphatase catalyzes the conversion of phosphatidic acid into diacylglycerol. Last, the enzyme diacylglycerol O-acyltransferase synthesizes triacylglycerol from diacylglycerol and a fatty acyl-CoA.

Reactions and transport:
1. NADH + Dihydroxyacetone phosphate + Hydrogen Ion => NAD + Glycerol 3-phosphate; enzyme: Glycerol-3-phosphate dehydrogenase [NAD(+)], cytoplasmic (Gpd1)
2. Linoleoyl-CoA + Glycerol 3-phosphate => Coenzyme A + LPA(18:2(9Z,12Z)/0:0); enzyme: Glycerol-3-phosphate acyltransferase 1, mitochondrial (Gpam)
3. Transport: LPA(18:2(9Z,12Z)/0:0) [Mitochondrial Outer Membrane] => LPA(18:2(9Z,12Z)/0:0) [Endoplasmic Reticulum Membrane]
4. LPA(18:2(9Z,12Z)/0:0) + Eicosatetraenoyl-CoA => Coenzyme A + PA(18:2(9Z,12Z)/20:4(8Z,11Z,14Z,17Z)); enzyme: 1-acyl-sn-glycerol-3-phosphate acyltransferase beta (Agpat2)
5. Water + PA(18:2(9Z,12Z)/20:4(8Z,11Z,14Z,17Z)) => DG(18:2(9Z,12Z)/20:4(8Z,11Z,14Z,17Z)/0:0) + Phosphate; enzyme: Phosphatidate phosphatase LPIN1 (Lpin1)
6. Eicosapentaenoyl-CoA + DG(18:2(9Z,12Z)/20:4(8Z,11Z,14Z,17Z)/0:0) => Coenzyme A + TG(18:2(9Z,12Z)/20:4(8Z,11Z,14Z,17Z)/20:5(5Z,8Z,11Z,14Z,17Z)); enzyme: Diacylglycerol O-acyltransferase 1 (Dgat1)

Linked pathways:
Glycolysis via Dihydroxyacetone phosphate

Proteins:
Diacylglycerol O-acyltransferase 1 (Dgat1, Q9Z2A7); Glycerol-3-phosphate acyltransferase 1, mitochondrial (Gpam, Q61586); Phosphatidate phosphatase LPIN1 (Lpin1, Q91ZP3); 1-acyl-sn-glycerol-3-phosphate acyltransferase beta (Agpat2, Q8K3K7); Glycerol-3-phosphate dehydrogenase [NAD(+)], cytoplasmic (Gpd1, P13707)

Metabolites:
Coenzyme A; DG(18:2(9Z,12Z)/20:4(8Z,11Z,14Z,17Z)/0:0); Dihydroxyacetone phosphate; Eicosapentaenoyl-CoA; Eicosatetraenoyl-CoA; Glycerol 3-phosphate; Hydrogen Ion; LPA(18:2(9Z,12Z)/0:0); Linoleoyl-CoA; NAD; NADH; PA(18:2(9Z,12Z)/20:4(8Z,11Z,14Z,17Z)); Phosphate; TG(18:2(9Z,12Z)/20:4(8Z,11Z,14Z,17Z)/20:5(5Z,8Z,11Z,14Z,17Z)); Water

Pathway: De Novo Triacylglycerol Biosynthesis TG(18:2(9Z,12Z)/20:4(8Z,11Z,14Z,17Z)/20:5(5Z,8Z,11Z,14Z,17Z)) (SMP0066792, PW067802)